Urea cycle in Staphylococcus aureus M0221
Subsystem of AGORA2 Staphylococcus aureus M0221, a genome-scale metabolic model of Staphylococcus aureus M0221, version 2.01. It holds 6 reactions and 7 genes.

1. N-acetylglutamate synthase (ACGS), EC 2.3.1.1
   Acetyl-CoA + L-glutamate -> N-acetyl-L-glutamate(2-) + CoA + H+  (cytosol)
   Genes: 1157016.3.981_19_1.peg or 1157016.3.981_19_1.peg

2. Acetylornithine deacetylase, reversible (ACODAr), EC 3.5.1.14, 3.5.1.16
   N(2)-acetyl-L-ornithine + H2O <-> Acetate + Ornithine  (cytosol)
   Genes: 1157016.3.1698.peg or 1157016.3.983_8.peg

3. ornithine carbamoyltransferase (OCBT), EC 2.1.3.3
   Carbamoyl phosphate + Ornithine <-> L-citrulline + H+ + phosphate  (cytosol)
   Genes: 1157016.3.1971_21.peg or 1157016.3.731_21.peg

4. N-acetyl-g-glutamyl-phosphate reductase (AGPR), EC 1.2.1.38
   2-acetamido-5-oxopentanoate + NADP+ + phosphate <-> N-acetyl-L-gamma-glutamyl phosphate(3-) + H+ + NADPH  (cytosol)
   Genes: 1157016.3.980.peg

5. Arginase (ARGN), EC 3.5.3.1
   L-arginine + H2O -> Ornithine + Urea  (cytosol)
   Genes: SY3_RS05425

6. Spermidine Synthase (SPMS), EC 2.5.1.16
   S-Adenosylmethioninamine + Putrescine -> 5-Methylthioadenosine + H+ + Spermidine  (cytosol)